A KEGG organism pathway
Organism: Escherichia coli O157:H7 TW14359 (EHEC) (Prokaryotes > Bacteria > Enterobacteria > Escherichia)
Derived from the reference map by orthology, which does not show that the pathway is active here.

## Reaction sequence 1
1. Sulfate => Adenylyl sulfate. ATP + Sulfate <=> Diphosphate + Adenylyl sulfate (R00529, EC 2.7.7.4). Catalysed by sulfate adenylyltransferase subunit 1: cysN (ECSP_3699); sulfate adenylyltransferase subunit 2: cysD (ECSP_3700).
2. Adenylyl sulfate => 3'-Phosphoadenylyl sulfate. ATP + Adenylyl sulfate <=> ADP + 3'-Phosphoadenylyl sulfate (R00509, EC 2.7.1.25). Catalysed by adenylylsulfate kinase: cysC (ECSP_3698).
3. 3'-Phosphoadenylyl sulfate => Sulfite. Thioredoxin + 3'-Phosphoadenylyl sulfate <=> Thioredoxin disulfide + Sulfite + Adenosine 3',5'-bisphosphate (R02021, EC 1.8.4.8). Catalysed by phosphoadenosine phosphosulfate reductase: cysH (ECSP_3711).
4. Sulfite => Hydrogen sulfide. Hydrogen sulfide + 3 NADP+ + 3 H2O <=> Sulfite + 3 NADPH + 3 H+ (R00858, EC 1.8.1.2). Catalysed by sulfite reductase (NADPH) flavoprotein alpha-component: cysJ (ECSP_3713); sulfite reductase (NADPH) hemoprotein beta-component: cysI (ECSP_3712).

## Further reactions
* Hydrogen sulfide => L-Cysteine. O-Acetyl-L-serine + Hydrogen sulfide <=> L-Cysteine + Acetate (R00897, EC 2.5.1.47). Catalysed by cysteine synthase: cysK (ECSP_3362).

This pathway is Sulfur cycle - Escherichia coli O157:H7 TW14359 (EHEC).
KEGG pathway etw01320
Class: Pathway map

## Modules complete in this genome
* Cysteine biosynthesis, serine => cysteine (M00021)
* Assimilatory sulfate reduction, sulfate => H2S (M00176)
